One subsystem of C_beijerinckii_791 (DriesClose/Validation-PaRMMoSaHN), a genome-scale metabolic model of an organism or community that the file does not name: 12 reactions and 4 genes.

- Phosphate + Thymidine <=> Thymine + deoxyribose-1-phosphate in the cytosol. thymidine:phosphate deoxy-alpha-D-ribosyltransferase (EC 2.4.2.2, 2.4.2.4), encoded by HFBJIN_09265. KEGG R01570; MetaNetX MNXR104887.
- Phosphate + Deoxyguanosine <=> Guanine + deoxyribose-1-phosphate in the cytosol. Deoxyguanosine:orthophosphate ribosyltransferase (EC 2.4.2.1), encoded by HFBJIN_09265 or HFBJIN_16220 or HFBJIN_21045. KEGG R01969; MetaNetX MNXR103346.
- Phosphate + Deoxyuridine <=> Uracil + deoxyribose-1-phosphate in the cytosol. deoxyuridine:orthophosphate 2-deoxy-D-ribosyltransferase (EC 2.4.2.1), encoded by HFBJIN_09265 or HFBJIN_16220 or HFBJIN_21045. KEGG R02484; MetaNetX MNXR97818.
- Phosphate + Uridine <=> Uracil + Ribose 1-phosphate in the cytosol. Uridine:phosphate alpha-D-ribosyltransferase (EC 2.4.2.3, 2.4.2.2), encoded by HFBJIN_09265 or HFBJIN_16240. KEGG R01876; MetaNetX MNXR103377.
- Phosphate + Cytidine <=> Ribose 1-phosphate + Cytosine in the cytosol. Cytidine:orthophosphate alpha-D-ribosyltransferase (EC 2.4.2.3, 2.4.2.2), encoded by HFBJIN_16240. KEGG R02296; MetaNetX MNXR103376.
- Phosphate + Deoxyinosine <=> HYXN + deoxyribose-1-phosphate in the cytosol. Deoxyinosine:orthophosphate ribosyltransferase (EC 2.4.2.1), encoded by HFBJIN_09265 or HFBJIN_16220 or HFBJIN_21045. KEGG R02748; MetaNetX MNXR103348.
- deoxyribose-1-phosphate + 5-FU <=> Phosphate + Floxuridine in the cytosol. 5-fluorodeoxyuridine:phosphate deoxy-alpha-D-ribosyltransferase (EC 2.4.2.2, 2.4.2.4), encoded by HFBJIN_09265. KEGG R08230; MetaNetX MNXR111791.
- H2O + H+ + Cytidine => NH3 + Uridine in the cytosol. Cytidine aminohydrolase (EC 3.5.4.5, 3.5.4.14), no gene assigned. KEGG R01878; MetaNetX MNXR97039.
- Phosphate + N-D-Ribosylpyrimidine => H+ + Ribose 1-phosphate + Pyrimidine in the cytosol. Pyrimidine-nucleoside:orthophosphate alpha-D-ribosyltransferase (EC 2.4.2.3, 2.4.2.2), encoded by HFBJIN_16240. KEGG R02298; MetaNetX MNXR107431.
- H2O + H+ + Deoxycytidine => NH3 + Deoxyuridine in the cytosol. Deoxycytidine aminohydrolase (EC 3.5.4.5, 3.5.4.14), no gene assigned. KEGG R02485; MetaNetX MNXR97207.
- H2O + H+ + 5'-Deoxy-5-fluorocytidine => NH3 + Doxifluridine in the cytosol. 5'-deoxy-5-fluorocytidine aminohydrolase (EC 3.5.4.5, 3.5.4.14), no gene assigned. KEGG R08221; MetaNetX MNXR111785.
- Phosphate + Doxifluridine <=> 5-FU + 5-Deoxyribose-1-phosphate in the cytosol. 5'-deoxy-5-fluorouridine:phosphate deoxy-alpha-D-ribosyltransferase (EC 2.4.2.2, 2.4.2.4), encoded by HFBJIN_09265. KEGG R08222; MetaNetX MNXR111786.

Subsystem: pyrimidine deoxyribonucleosides degradation